Lactobacillus parabuchneri strain FAM23163 (Tjmoutinho/Lactobacillus): Transport
Organism: Lentilactobacillus parabuchneri
101 reactions and 101 genes.
The model file names no subsystems; reactions are grouped by the subsystem or pathway that their identifiers have in BiGG, VMH, KEGG or MetaCyc, so a group may be only a fragment of its pathway.

- 2 H+ [cytosol] + H2 [cytosol] + Ubiquinone-8 [cytosol] → 2 H+ [extracellular] + Ubiquinol-8 [cytosol]. hydrogenase (ubiquinone-8: 2 protons) (EC 1.18.99.1), encoded by 152331_._29_._peg_._1630.
- H2O [cytosol] + ATP [cytosol] + L-methionine R-oxide [extracellular] → ADP [cytosol] + Phosphate [cytosol] + H+ [cytosol] + L-methionine R-oxide [cytosol]. L-methionine R-oxide transport via ABC system, encoded by (152331_._29_._peg_._1315 or 152331_._29_._peg_._2287) and (152331_._29_._peg_._1316 or 152331_._29_._peg_._2286).
- H2O [cytosol] + ATP [cytosol] + Pb [cytosol] → ADP [cytosol] + Phosphate [cytosol] + H+ [cytosol] + Pb [extracellular]. Lead (Pb+2) ABC transporter, encoded by 152331_._29_._peg_._1448 or 152331_._29_._peg_._491 or 152331_._29_._peg_._637.
- Glycine [extracellular] + H+ [extracellular] ⇌ Glycine [cytosol] + H+ [cytosol]. glycine transport in/out via proton symport (EC 2.A.3.1.-), encoded by 152331_._29_._peg_._1892 or 152331_._29_._peg_._2210 or 152331_._29_._peg_._849.
- H2O [cytosol] + ATP [cytosol] + L-alanylglycine [extracellular] → ADP [cytosol] + Phosphate [cytosol] + H+ [cytosol] + L-alanylglycine [cytosol]. oligopeptide-transporting ATPase (EC 3.6.3.23, 3.A.1.5.-), encoded by (152331_._29_._peg_._1001 or 152331_._29_._peg_._1425) or (152331_._29_._peg_._1003 or 152331_._29_._peg_._1423) or (152331_._29_._peg_._1000 or 152331_._29_._peg_._1424) or (152331_._29_._peg_._1004 or 152331_._29_._peg_._1298 or 152331_._29_._peg_._1300 or 152331_._29_._peg_._1420 or 152331_._29_._peg_._1421 or 152331_._29_._peg_._1920 or 152331_._29_._peg_._2004 or 152331_._29_._peg_._207 or 152331_._29_._peg_._228 or 152331_._29_._peg_._546 or 152331_._29_._peg_._588 or 152331_._29_._peg_._613 or 152331_._29_._peg_._681 or 152331_._29_._peg_._689 or 152331_._29_._peg_._719 or 152331_._29_._peg_._746 or 152331_._29_._peg_._779).
- H2O [cytosol] + ATP [cytosol] + ala-L-Thr-L [extracellular] → ADP [cytosol] + Phosphate [cytosol] + H+ [cytosol] + ala-L-Thr-L [cytosol]. Dipeptide transport via ABC system (ala-thr) (EC 3.A.1.5.-), encoded by (152331_._29_._peg_._1001 or 152331_._29_._peg_._1425) or (152331_._29_._peg_._1003 or 152331_._29_._peg_._1423) or (152331_._29_._peg_._1000 or 152331_._29_._peg_._1424) or (152331_._29_._peg_._1004 or 152331_._29_._peg_._1298 or 152331_._29_._peg_._1300 or 152331_._29_._peg_._1420 or 152331_._29_._peg_._1421 or 152331_._29_._peg_._1920 or 152331_._29_._peg_._2004 or 152331_._29_._peg_._207 or 152331_._29_._peg_._228 or 152331_._29_._peg_._546 or 152331_._29_._peg_._588 or 152331_._29_._peg_._613 or 152331_._29_._peg_._681 or 152331_._29_._peg_._689 or 152331_._29_._peg_._719 or 152331_._29_._peg_._746 or 152331_._29_._peg_._779).
- H2O [cytosol] + ATP [cytosol] + ala-L-glu-L [extracellular] → ADP [cytosol] + Phosphate [cytosol] + H+ [cytosol] + ala-L-glu-L [cytosol]. Dipeptide transport via ABC system (ala-glu) (EC 3.A.1.5.-), encoded by (152331_._29_._peg_._1001 or 152331_._29_._peg_._1425) or (152331_._29_._peg_._1003 or 152331_._29_._peg_._1423) or (152331_._29_._peg_._1000 or 152331_._29_._peg_._1424) or (152331_._29_._peg_._1004 or 152331_._29_._peg_._1298 or 152331_._29_._peg_._1300 or 152331_._29_._peg_._1420 or 152331_._29_._peg_._1421 or 152331_._29_._peg_._1920 or 152331_._29_._peg_._2004 or 152331_._29_._peg_._207 or 152331_._29_._peg_._228 or 152331_._29_._peg_._546 or 152331_._29_._peg_._588 or 152331_._29_._peg_._613 or 152331_._29_._peg_._681 or 152331_._29_._peg_._689 or 152331_._29_._peg_._719 or 152331_._29_._peg_._746 or 152331_._29_._peg_._779).
- Phosphoenolpyruvate [cytosol] + Salicin [extracellular] ⇌ Pyruvate [cytosol] + Salicin-6P [cytosol]. salicin transport via PEP:Pyr PTS, encoded by 152331_._29_._peg_._1617.
- Phosphoenolpyruvate [cytosol] + GLUM [extracellular] ⇌ Pyruvate [cytosol] + D-Glucosamine phosphate [cytosol]. D-glucosamine transport via PEP:Pyr PTS, encoded by 152331_._29_._peg_._1617.
- Phosphoenolpyruvate [cytosol] + D-Fructose [extracellular] ⇌ Pyruvate [cytosol] + D-fructose-1-phosphate [cytosol]. D-fructose transport via PEP:Pyr PTS, encoded by 152331_._29_._peg_._1617.
- Phosphoenolpyruvate [cytosol] + D-Mannitol [extracellular] ⇌ Pyruvate [cytosol] + D-mannitol-1-phosphate [cytosol]. mannitol transport via PEP:Pyr PTS, encoded by 152331_._29_._peg_._1617.
- Phosphoenolpyruvate [cytosol] + Maltose [extracellular] ⇌ Pyruvate [cytosol] + maltose-6-phosphate [cytosol]. maltose transport via PEP:Pyr PTS, encoded by 152331_._29_._peg_._1617.
- Phosphoenolpyruvate [cytosol] + Sucrose [extracellular] ⇌ Pyruvate [cytosol] + 6-Phosphosucrose [cytosol]. sucrose transport via PEP:Pyr PTS, encoded by 152331_._29_._peg_._1617 and 152331_._29_._peg_._897 and 152331_._29_._peg_._897.
- Phosphoenolpyruvate [cytosol] + Dulcose [extracellular] ⇌ Pyruvate [cytosol] + Galactitol 1-phosphate [cytosol]. Galactitol transport via PEP:Pyr PTS, encoded by 152331_._29_._peg_._1617.
- Phosphoenolpyruvate [cytosol] + N-Acetyl-D-glucosamine [extracellular] ⇌ Pyruvate [cytosol] + N-Acetyl-D-glucosamine 6-phosphate [cytosol]. N-Acetyl-D-glucosamine transport via PEP:Pyr PTS, encoded by 152331_._29_._peg_._1617.
- Phosphoenolpyruvate [cytosol] + Ursin [extracellular] ⇌ Pyruvate [cytosol] + Arbutin-6P [cytosol]. arbutin transport via PEP:Pyr PTS, encoded by 152331_._29_._peg_._1617.
- Phosphoenolpyruvate [cytosol] + Sorbitol [extracellular] ⇌ Pyruvate [cytosol] + Sorbitol 6-phosphate [cytosol]. D-sorbitol transport via PEP:Pyr PTS, encoded by 152331_._29_._peg_._1617.
- Phosphoenolpyruvate [cytosol] + D-Mannose [extracellular] ⇌ Pyruvate [cytosol] + D-mannose-6-phosphate [cytosol]. D-mannose transport via PEP:Pyr PTS, encoded by 152331_._29_._peg_._1762 or (152331_._29_._peg_._1617 and 152331_._29_._peg_._1760 and 152331_._29_._peg_._1760 and 152331_._29_._peg_._1761).
- D-Glucose [extracellular] + Phosphoenolpyruvate [cytosol] ⇌ Pyruvate [cytosol] + D-glucose-6-phosphate [cytosol]. D-glucose transport via PEP:Pyr PTS, encoded by 152331_._29_._peg_._1617.
- Phosphoenolpyruvate [cytosol] + TRHL [extracellular] ⇌ Pyruvate [cytosol] + Trehalose 6-phosphate [cytosol]. trehalose transport via PEP:Pyr PTS, encoded by 152331_._29_._peg_._1617.
- H2O [cytosol] + ATP [cytosol] + Cd2+ [cytosol] → ADP [cytosol] + Phosphate [cytosol] + H+ [cytosol] + Cd2+ [extracellular]. Cadmium-translocating P-type ATPase (EC 3.6.3.3, 3.6.3.46, 3.A.3.-.-), encoded by 152331_._29_._peg_._1448 or 152331_._29_._peg_._491 or 152331_._29_._peg_._637.
- H2O [cytosol] + ATP [cytosol] + Glycerol-3-phosphate [extracellular] → ADP [cytosol] + Phosphate [cytosol] + H+ [cytosol] + Glycerol-3-phosphate [cytosol]. ATP phosphohydrolase (glycerol-3-phosphate-importing) (EC 3.6.3.20, 7.6.2.j), encoded by 152331_._29_._peg_._697 or 152331_._29_._peg_._695 or 152331_._29_._peg_._696.
- H2O [cytosol] → H2O [extracellular]. H2Ot5, no gene assigned.
- L-Glutamate [extracellular] + Na+ [extracellular] ⇌ L-Glutamate [cytosol] + Na+ [cytosol]. Na+/glutamate symport, encoded by 152331_._29_._peg_._1046.
- NADH [cytosol] + NADP [cytosol] + 2 H+ [extracellular] ⇌ NAD [cytosol] + NADPH [cytosol] + 2 H+ [cytosol]. NAD(P) transhydrogenase (EC 1.6.1.1), encoded by (152331_._29_._peg_._1397 or 152331_._29_._peg_._1398) and 152331_._29_._peg_._1399.
- H+ [extracellular] + L-Arabinose [extracellular] ⇌ H+ [cytosol] + L-Arabinose [cytosol]. L-arabinose transport via proton symport, encoded by 152331_._29_._peg_._1131 or 152331_._29_._peg_._655.
- H2O [cytosol] + ATP [cytosol] + Cys-Gly [extracellular] → ADP [cytosol] + Phosphate [cytosol] + H+ [cytosol] + Cys-Gly [cytosol]. oligopeptide-transporting ATPase (EC 3.6.3.23, 3.A.1.5.-), encoded by (152331_._29_._peg_._1001 or 152331_._29_._peg_._1425) or (152331_._29_._peg_._1003 or 152331_._29_._peg_._1423) or (152331_._29_._peg_._1000 or 152331_._29_._peg_._1424) or (152331_._29_._peg_._1004 or 152331_._29_._peg_._1298 or 152331_._29_._peg_._1300 or 152331_._29_._peg_._1420 or 152331_._29_._peg_._1421 or 152331_._29_._peg_._1920 or 152331_._29_._peg_._2004 or 152331_._29_._peg_._207 or 152331_._29_._peg_._228 or 152331_._29_._peg_._546 or 152331_._29_._peg_._588 or 152331_._29_._peg_._613 or 152331_._29_._peg_._681 or 152331_._29_._peg_._689 or 152331_._29_._peg_._719 or 152331_._29_._peg_._746 or 152331_._29_._peg_._779).
- H+ [extracellular] + GLCN [extracellular] ⇌ H+ [cytosol] + GLCN [cytosol]. D-gluconate transport via proton symport, reversible, encoded by 152331_._29_._peg_._1587 or 152331_._29_._peg_._756.
- NH3 [extracellular] ⇌ NH3 [cytosol]. Ammonia transport via diffusion, encoded by 152331_._29_._peg_._449.
- L-Arginine [extracellular] + Ornithine [cytosol] ⇌ L-Arginine [cytosol] + Ornithine [extracellular]. arginine/ornithine antiporter, encoded by 152331_._29_._peg_._1369 or 152331_._29_._peg_._342 or 152331_._29_._peg_._721.
- H2O [cytosol] + ATP [cytosol] + Gly-Met [extracellular] → ADP [cytosol] + Phosphate [cytosol] + H+ [cytosol] + Gly-Met [cytosol]. oligopeptide-transporting ATPase (EC 3.6.3.23, 3.A.1.5.-), encoded by (152331_._29_._peg_._1001 or 152331_._29_._peg_._1425) or (152331_._29_._peg_._1003 or 152331_._29_._peg_._1423) or (152331_._29_._peg_._1000 or 152331_._29_._peg_._1424) or (152331_._29_._peg_._1004 or 152331_._29_._peg_._1298 or 152331_._29_._peg_._1300 or 152331_._29_._peg_._1420 or 152331_._29_._peg_._1421 or 152331_._29_._peg_._1920 or 152331_._29_._peg_._2004 or 152331_._29_._peg_._207 or 152331_._29_._peg_._228 or 152331_._29_._peg_._546 or 152331_._29_._peg_._588 or 152331_._29_._peg_._613 or 152331_._29_._peg_._681 or 152331_._29_._peg_._689 or 152331_._29_._peg_._719 or 152331_._29_._peg_._746 or 152331_._29_._peg_._779).
- H2O [cytosol] + ATP [cytosol] + Phosphate [extracellular] ⇌ ADP [cytosol] + 2 Phosphate [cytosol] + H+ [cytosol]. phosphate-transporting ATPase (EC 3.6.3.27, 3.A.1.7.-, 7.3.2.1), encoded by (152331_._29_._peg_._1121 or 152331_._29_._peg_._1828 or 152331_._29_._peg_._888) and (152331_._29_._peg_._1829 or 152331_._29_._peg_._889) and (152331_._29_._peg_._1830 or 152331_._29_._peg_._890) and (152331_._29_._peg_._1831 or 152331_._29_._peg_._1832 or 152331_._29_._peg_._891 or 152331_._29_._peg_._892).
- H2O [cytosol] + ATP [cytosol] + L-Methionine [extracellular] → ADP [cytosol] + Phosphate [cytosol] + L-Methionine [cytosol] + H+ [cytosol]. nonpolar-amino-acid-transporting ATPase (EC 3.6.3.22), encoded by (152331_._29_._peg_._1315 or 152331_._29_._peg_._2287) and (152331_._29_._peg_._1316 or 152331_._29_._peg_._2286).
- 0.5 O2 [cytosol] + 2.5 H+ [cytosol] + Ubiquinol-8 [cytosol] → H2O [cytosol] + 2.5 H+ [extracellular] + Ubiquinone-8 [cytosol]. cytochrome oxidase bo3 (ubiquinol-8: 2.5 protons), encoded by 152331_._29_._peg_._1630 and 152331_._29_._peg_._1631.
- H2O [cytosol] + ATP [cytosol] + Zn2+ [extracellular] → ADP [cytosol] + Phosphate [cytosol] + Zn2+ [cytosol] + H+ [cytosol]. zinc transport via ABC system (EC 3.A.1.15.-, 7.2.2.s), encoded by 152331_._29_._peg_._1650.
- H2O [cytosol] + ATP [cytosol] + ala-L-asp-L [extracellular] → ADP [cytosol] + Phosphate [cytosol] + H+ [cytosol] + ala-L-asp-L [cytosol]. oligopeptide-transporting ATPase (EC 3.6.3.23, 3.A.1.5.-), encoded by (152331_._29_._peg_._1001 or 152331_._29_._peg_._1425) or (152331_._29_._peg_._1003 or 152331_._29_._peg_._1423) or (152331_._29_._peg_._1000 or 152331_._29_._peg_._1424) or (152331_._29_._peg_._1004 or 152331_._29_._peg_._1298 or 152331_._29_._peg_._1300 or 152331_._29_._peg_._1420 or 152331_._29_._peg_._1421 or 152331_._29_._peg_._1920 or 152331_._29_._peg_._2004 or 152331_._29_._peg_._207 or 152331_._29_._peg_._228 or 152331_._29_._peg_._546 or 152331_._29_._peg_._588 or 152331_._29_._peg_._613 or 152331_._29_._peg_._681 or 152331_._29_._peg_._689 or 152331_._29_._peg_._719 or 152331_._29_._peg_._746 or 152331_._29_._peg_._779).
- H+ [extracellular] + 2-keto-3-deoxygluconate [extracellular] ⇌ H+ [cytosol] + 2-keto-3-deoxygluconate [cytosol]. 2-dehydro-3-deoxy-D-gluconate transport via proton symport, reversible, encoded by 152331_._29_._peg_._750.
- H2O [cytosol] + ATP [cytosol] + Gly-Phe [extracellular] → ADP [cytosol] + Phosphate [cytosol] + H+ [cytosol] + Gly-Phe [cytosol]. Gly-Phe ABC transporters (EC 3.A.1.5.-), encoded by (152331_._29_._peg_._1001 or 152331_._29_._peg_._1425) or (152331_._29_._peg_._1003 or 152331_._29_._peg_._1423) or (152331_._29_._peg_._1000 or 152331_._29_._peg_._1424) or (152331_._29_._peg_._1004 or 152331_._29_._peg_._1298 or 152331_._29_._peg_._1300 or 152331_._29_._peg_._1420 or 152331_._29_._peg_._1421 or 152331_._29_._peg_._1920 or 152331_._29_._peg_._2004 or 152331_._29_._peg_._207 or 152331_._29_._peg_._228 or 152331_._29_._peg_._546 or 152331_._29_._peg_._588 or 152331_._29_._peg_._613 or 152331_._29_._peg_._681 or 152331_._29_._peg_._689 or 152331_._29_._peg_._719 or 152331_._29_._peg_._746 or 152331_._29_._peg_._779).
- H+ [extracellular] + D-Serine [extracellular] ⇌ H+ [cytosol] + D-Serine [cytosol]. D-serine transport via proton symport (EC 2.A.3.1.-), encoded by 152331_._29_._peg_._1892 or 152331_._29_._peg_._2210 or 152331_._29_._peg_._849.
- L-Serine [extracellular] + H+ [extracellular] ⇌ L-Serine [cytosol] + H+ [cytosol]. SERt2 (EC 2.A.42.-.-), encoded by 152331_._29_._peg_._1892 or 152331_._29_._peg_._2210 or 152331_._29_._peg_._849.
- H+ [extracellular] + Xylose [extracellular] ⇌ H+ [cytosol] + Xylose [cytosol]. D-xylose transport in via proton symport, encoded by (152331_._29_._peg_._1131 or 152331_._29_._peg_._655) or (152331_._29_._peg_._1388 or 152331_._29_._peg_._413).
- H2O [cytosol] + ATP [cytosol] + D-Methionine [extracellular] → ADP [cytosol] + Phosphate [cytosol] + H+ [cytosol] + D-Methionine [cytosol]. D-methionine transport via ABC system (EC 7.4.2.j), encoded by (152331_._29_._peg_._1315 or 152331_._29_._peg_._2287) and (152331_._29_._peg_._1316 or 152331_._29_._peg_._2286).
- H2O [cytosol] + ATP [cytosol] + Butyro-betaine [extracellular] → ADP [cytosol] + Phosphate [cytosol] + H+ [cytosol] + Butyro-betaine [cytosol]. Butyro-betaine ABC transport, encoded by (152331_._29_._peg_._1227 or 152331_._29_._peg_._1563) and (152331_._29_._peg_._1227 or 152331_._29_._peg_._1564) and 152331_._29_._peg_._1562.
- H2O [cytosol] + ATP [cytosol] + Gly-Cys [extracellular] → ADP [cytosol] + Phosphate [cytosol] + H+ [cytosol] + Gly-Cys [cytosol]. Gly-Cys ABC transporters (EC 3.A.1.5.-), encoded by (152331_._29_._peg_._1001 or 152331_._29_._peg_._1425) or (152331_._29_._peg_._1003 or 152331_._29_._peg_._1423) or (152331_._29_._peg_._1000 or 152331_._29_._peg_._1424) or (152331_._29_._peg_._1004 or 152331_._29_._peg_._1298 or 152331_._29_._peg_._1300 or 152331_._29_._peg_._1420 or 152331_._29_._peg_._1421 or 152331_._29_._peg_._1920 or 152331_._29_._peg_._2004 or 152331_._29_._peg_._207 or 152331_._29_._peg_._228 or 152331_._29_._peg_._546 or 152331_._29_._peg_._588 or 152331_._29_._peg_._613 or 152331_._29_._peg_._681 or 152331_._29_._peg_._689 or 152331_._29_._peg_._719 or 152331_._29_._peg_._746 or 152331_._29_._peg_._779).
- H+ [extracellular] + XAN [extracellular] ⇌ H+ [cytosol] + XAN [cytosol]. Xanthine ion-coupled transport (EC 2.A.40.-.-), encoded by 152331_._29_._peg_._177 or 152331_._29_._peg_._351.
- H2O [cytosol] + ATP [cytosol] + Gly-Gln [extracellular] → ADP [cytosol] + Phosphate [cytosol] + H+ [cytosol] + Gly-Gln [cytosol]. oligopeptide-transporting ATPase (EC 3.6.3.23, 3.A.1.5.-), encoded by (152331_._29_._peg_._1001 or 152331_._29_._peg_._1425) or (152331_._29_._peg_._1003 or 152331_._29_._peg_._1423) or (152331_._29_._peg_._1000 or 152331_._29_._peg_._1424) or (152331_._29_._peg_._1004 or 152331_._29_._peg_._1298 or 152331_._29_._peg_._1300 or 152331_._29_._peg_._1420 or 152331_._29_._peg_._1421 or 152331_._29_._peg_._1920 or 152331_._29_._peg_._2004 or 152331_._29_._peg_._207 or 152331_._29_._peg_._228 or 152331_._29_._peg_._546 or 152331_._29_._peg_._588 or 152331_._29_._peg_._613 or 152331_._29_._peg_._681 or 152331_._29_._peg_._689 or 152331_._29_._peg_._719 or 152331_._29_._peg_._746 or 152331_._29_._peg_._779).
- H+ [extracellular] + Allantoin [extracellular] ⇌ H+ [cytosol] + Allantoin [cytosol]. allantoin transport in via proton symport, encoded by 152331_._29_._peg_._1162 or 152331_._29_._peg_._474.
- H+ [extracellular] + Riboflavin [extracellular] ⇌ H+ [cytosol] + Riboflavin [cytosol]. riboflavin transport in via proton symport, encoded by 152331_._29_._peg_._2125.
- H+ [extracellular] + D-Alanine [extracellular] ⇌ H+ [cytosol] + D-Alanine [cytosol]. D-alanine transport via proton symport (EC 2.A.3.1.-), encoded by (152331_._29_._peg_._1892 or 152331_._29_._peg_._2210 or 152331_._29_._peg_._849) or (152331_._29_._peg_._1892 or 152331_._29_._peg_._2210 or 152331_._29_._peg_._849).
- H+ [extracellular] + Galactose [extracellular] ⇌ H+ [cytosol] + Galactose [cytosol]. D-galactose transport in via proton symport, encoded by (152331_._29_._peg_._1131 or 152331_._29_._peg_._655) or 152331_._29_._peg_._774.
- H+ [extracellular] + Cytosine [extracellular] ⇌ H+ [cytosol] + Cytosine [cytosol]. cytosine transport in via proton symport, encoded by 152331_._29_._peg_._1162 or 152331_._29_._peg_._474.
- H+ [extracellular] + Thiamin [extracellular] ⇌ H+ [cytosol] + Thiamin [cytosol]. Thiamine transporter, encoded by 152331_._29_._peg_._1162 or 152331_._29_._peg_._474.
- L-Lysine [extracellular] + H+ [extracellular] ⇌ L-Lysine [cytosol] + H+ [cytosol]. L-lysine reversible transport via proton symport, encoded by 152331_._29_._peg_._1502.
- H2O [cytosol] + ATP [cytosol] + BET [extracellular] → ADP [cytosol] + Phosphate [cytosol] + H+ [cytosol] + BET [cytosol]. Glycine betaine transport via ABC system (EC 3.A.1.12.-), encoded by ((152331_._29_._peg_._1227 or 152331_._29_._peg_._1563) and (152331_._29_._peg_._1227 or 152331_._29_._peg_._1564) and 152331_._29_._peg_._1562) or 152331_._29_._peg_._1562.
- H2O [cytosol] + ATP [cytosol] + Gly-Tyr [extracellular] → ADP [cytosol] + Phosphate [cytosol] + H+ [cytosol] + Gly-Tyr [cytosol]. Gly-Try ABC transporters (EC 3.A.1.5.-), encoded by (152331_._29_._peg_._1001 or 152331_._29_._peg_._1425) or (152331_._29_._peg_._1003 or 152331_._29_._peg_._1423) or (152331_._29_._peg_._1000 or 152331_._29_._peg_._1424) or (152331_._29_._peg_._1004 or 152331_._29_._peg_._1298 or 152331_._29_._peg_._1300 or 152331_._29_._peg_._1420 or 152331_._29_._peg_._1421 or 152331_._29_._peg_._1920 or 152331_._29_._peg_._2004 or 152331_._29_._peg_._207 or 152331_._29_._peg_._228 or 152331_._29_._peg_._546 or 152331_._29_._peg_._588 or 152331_._29_._peg_._613 or 152331_._29_._peg_._681 or 152331_._29_._peg_._689 or 152331_._29_._peg_._719 or 152331_._29_._peg_._746 or 152331_._29_._peg_._779).
- H2O [cytosol] + ATP [cytosol] + fe3 [extracellular] → ADP [cytosol] + Phosphate [cytosol] + H+ [cytosol] + fe3 [cytosol]. ATP phosphohydrolase (ferric-ion-transporting) (EC 3.6.3.30, 7.2.2.e), no gene assigned.
- H+ [cytosol] + Na+ [extracellular] ⇌ H+ [extracellular] + Na+ [cytosol]. Proton sodium antiport, encoded by (152331_._29_._peg_._1402 or 152331_._29_._peg_._906) or (152331_._29_._peg_._1192 or 152331_._29_._peg_._1868 or 152331_._29_._peg_._1979) or (152331_._29_._peg_._1192 or 152331_._29_._peg_._1868 or 152331_._29_._peg_._1979).
- Mn2+ [extracellular] + H+ [extracellular] → Mn2+ [cytosol] + H+ [cytosol]. manganese transport in via proton symport (EC 2.A.55.-.-), encoded by 152331_._29_._peg_._175 or 152331_._29_._peg_._2414 or 152331_._29_._peg_._457 or 152331_._29_._peg_._666 or 152331_._29_._peg_._684.
- Co2+ [cytosol] ⇌ Co2+ [extracellular]. cobalt transport in/out via permease (no H+), encoded by 152331_._29_._peg_._174 or 152331_._29_._peg_._1893.
- H2O [cytosol] + ATP [cytosol] + ARSENOBETAINE [extracellular] → ADP [cytosol] + Phosphate [cytosol] + H+ [cytosol] + ARSENOBETAINE [cytosol]. arsenobetaine transport in via ABC system, encoded by (152331_._29_._peg_._1227 or 152331_._29_._peg_._1563) and (152331_._29_._peg_._1227 or 152331_._29_._peg_._1564) and 152331_._29_._peg_._1562.
- H2O [cytosol] + ATP [cytosol] + L-Methionine S-oxide [extracellular] → ADP [cytosol] + Phosphate [cytosol] + H+ [cytosol] + L-Methionine S-oxide [cytosol]. L-methionine S-oxide transport via ABC system, encoded by (152331_._29_._peg_._1315 or 152331_._29_._peg_._2287) and (152331_._29_._peg_._1316 or 152331_._29_._peg_._2286).
- 2-Oxoglutarate [extracellular] + H+ [extracellular] ⇌ 2-Oxoglutarate [cytosol] + H+ [cytosol]. Transport of a-ketoglutarate, extracellular (EC 2.A.1.6.-), encoded by 152331_._29_._peg_._659.
- H2O [cytosol] + ATP [cytosol] + Hg2+ [cytosol] → ADP [cytosol] + Phosphate [cytosol] + H+ [cytosol] + Hg2+ [extracellular]. Mercury (Hg+2) ABC transporter, encoded by 152331_._29_._peg_._1448 or 152331_._29_._peg_._491 or 152331_._29_._peg_._637.
- H2O [cytosol] + ATP [cytosol] + Ala-Leu [extracellular] → ADP [cytosol] + Phosphate [cytosol] + H+ [cytosol] + Ala-Leu [cytosol]. oligopeptide-transporting ATPase (EC 3.6.3.23, 3.A.1.5.-), encoded by (152331_._29_._peg_._1001 or 152331_._29_._peg_._1425) or (152331_._29_._peg_._1003 or 152331_._29_._peg_._1423) or (152331_._29_._peg_._1000 or 152331_._29_._peg_._1424) or (152331_._29_._peg_._1004 or 152331_._29_._peg_._1298 or 152331_._29_._peg_._1300 or 152331_._29_._peg_._1420 or 152331_._29_._peg_._1421 or 152331_._29_._peg_._1920 or 152331_._29_._peg_._2004 or 152331_._29_._peg_._207 or 152331_._29_._peg_._228 or 152331_._29_._peg_._546 or 152331_._29_._peg_._588 or 152331_._29_._peg_._613 or 152331_._29_._peg_._681 or 152331_._29_._peg_._689 or 152331_._29_._peg_._719 or 152331_._29_._peg_._746 or 152331_._29_._peg_._779).
- H2O [cytosol] + ATP [cytosol] + gly-asp-L [extracellular] → ADP [cytosol] + Phosphate [cytosol] + H+ [cytosol] + gly-asp-L [cytosol]. oligopeptide-transporting ATPase (EC 3.6.3.23), encoded by (152331_._29_._peg_._1001 or 152331_._29_._peg_._1425) or (152331_._29_._peg_._1003 or 152331_._29_._peg_._1423) or (152331_._29_._peg_._1000 or 152331_._29_._peg_._1424) or (152331_._29_._peg_._1004 or 152331_._29_._peg_._1298 or 152331_._29_._peg_._1300 or 152331_._29_._peg_._1420 or 152331_._29_._peg_._1421 or 152331_._29_._peg_._1920 or 152331_._29_._peg_._2004 or 152331_._29_._peg_._207 or 152331_._29_._peg_._228 or 152331_._29_._peg_._546 or 152331_._29_._peg_._588 or 152331_._29_._peg_._613 or 152331_._29_._peg_._681 or 152331_._29_._peg_._689 or 152331_._29_._peg_._719 or 152331_._29_._peg_._746 or 152331_._29_._peg_._779).
- 0.5 O2 [cytosol] + 2 H+ [cytosol] + Menaquinol 8 [cytosol] → H2O [cytosol] + 2 H+ [extracellular] + Menaquinone 8 [cytosol]. cytochrome oxidase bd (menaquinol-8: 2 protons), encoded by 152331_._29_._peg_._1630 or 152331_._29_._peg_._1631.
- H+ [extracellular] + HYXN [extracellular] ⇌ H+ [cytosol] + HYXN [cytosol]. Hypoxanthine ion-coupled transport, encoded by 152331_._29_._peg_._1033.
- H2O [cytosol] + ATP [cytosol] + crotonobetaine [extracellular] → ADP [cytosol] + Phosphate [cytosol] + H+ [cytosol] + crotonobetaine [cytosol]. Crotono-betaine ABC transport, encoded by (152331_._29_._peg_._1227 or 152331_._29_._peg_._1563) and (152331_._29_._peg_._1227 or 152331_._29_._peg_._1564) and 152331_._29_._peg_._1562.
- H2O [cytosol] + ATP [cytosol] + gly-pro-L [extracellular] → ADP [cytosol] + Phosphate [cytosol] + H+ [cytosol] + gly-pro-L [cytosol]. Dipeptide transport via ABC system (gly-pro-L) (EC 3.A.1.5.-), encoded by (152331_._29_._peg_._1001 or 152331_._29_._peg_._1425) or (152331_._29_._peg_._1003 or 152331_._29_._peg_._1423) or (152331_._29_._peg_._1000 or 152331_._29_._peg_._1424) or (152331_._29_._peg_._1004 or 152331_._29_._peg_._1298 or 152331_._29_._peg_._1300 or 152331_._29_._peg_._1420 or 152331_._29_._peg_._1421 or 152331_._29_._peg_._1920 or 152331_._29_._peg_._2004 or 152331_._29_._peg_._207 or 152331_._29_._peg_._228 or 152331_._29_._peg_._546 or 152331_._29_._peg_._588 or 152331_._29_._peg_._613 or 152331_._29_._peg_._681 or 152331_._29_._peg_._689 or 152331_._29_._peg_._719 or 152331_._29_._peg_._746 or 152331_._29_._peg_._779).
- H2O [cytosol] + ATP [cytosol] + Gly-Leu [extracellular] → ADP [cytosol] + Phosphate [cytosol] + H+ [cytosol] + Gly-Leu [cytosol]. Gly-Leu ABC transporters (EC 3.A.1.5.-), encoded by (152331_._29_._peg_._1001 or 152331_._29_._peg_._1425) or (152331_._29_._peg_._1003 or 152331_._29_._peg_._1423) or (152331_._29_._peg_._1000 or 152331_._29_._peg_._1424) or (152331_._29_._peg_._1004 or 152331_._29_._peg_._1298 or 152331_._29_._peg_._1300 or 152331_._29_._peg_._1420 or 152331_._29_._peg_._1421 or 152331_._29_._peg_._1920 or 152331_._29_._peg_._2004 or 152331_._29_._peg_._207 or 152331_._29_._peg_._228 or 152331_._29_._peg_._546 or 152331_._29_._peg_._588 or 152331_._29_._peg_._613 or 152331_._29_._peg_._681 or 152331_._29_._peg_._689 or 152331_._29_._peg_._719 or 152331_._29_._peg_._746 or 152331_._29_._peg_._779).
- H2O [cytosol] + ATP [cytosol] + BIOT [extracellular] → ADP [cytosol] + Phosphate [cytosol] + H+ [cytosol] + BIOT [cytosol]. Biotin ABC transporter, encoded by 152331_._29_._peg_._1584.
- O2 [extracellular] ⇌ O2 [cytosol]. O2 transport via diffusion, no gene assigned.
- H2O [cytosol] + ATP [cytosol] + gly-glu-L [extracellular] → ADP [cytosol] + Phosphate [cytosol] + H+ [cytosol] + gly-glu-L [cytosol]. Dipeptide transport via ABC system (gly-glu), encoded by (152331_._29_._peg_._1001 or 152331_._29_._peg_._1425) or (152331_._29_._peg_._1003 or 152331_._29_._peg_._1423) or (152331_._29_._peg_._1000 or 152331_._29_._peg_._1424) or (152331_._29_._peg_._1004 or 152331_._29_._peg_._1298 or 152331_._29_._peg_._1300 or 152331_._29_._peg_._1420 or 152331_._29_._peg_._1421 or 152331_._29_._peg_._1920 or 152331_._29_._peg_._2004 or 152331_._29_._peg_._207 or 152331_._29_._peg_._228 or 152331_._29_._peg_._546 or 152331_._29_._peg_._588 or 152331_._29_._peg_._613 or 152331_._29_._peg_._681 or 152331_._29_._peg_._689 or 152331_._29_._peg_._719 or 152331_._29_._peg_._746 or 152331_._29_._peg_._779).
- H2O [cytosol] + ATP [cytosol] + Ala-Gln [extracellular] → ADP [cytosol] + Phosphate [cytosol] + H+ [cytosol] + Ala-Gln [cytosol]. oligopeptide-transporting ATPase (EC 3.6.3.23, 3.A.1.5.-), encoded by (152331_._29_._peg_._1001 or 152331_._29_._peg_._1425) or (152331_._29_._peg_._1003 or 152331_._29_._peg_._1423) or (152331_._29_._peg_._1000 or 152331_._29_._peg_._1424) or (152331_._29_._peg_._1004 or 152331_._29_._peg_._1298 or 152331_._29_._peg_._1300 or 152331_._29_._peg_._1420 or 152331_._29_._peg_._1421 or 152331_._29_._peg_._1920 or 152331_._29_._peg_._2004 or 152331_._29_._peg_._207 or 152331_._29_._peg_._228 or 152331_._29_._peg_._546 or 152331_._29_._peg_._588 or 152331_._29_._peg_._613 or 152331_._29_._peg_._681 or 152331_._29_._peg_._689 or 152331_._29_._peg_._719 or 152331_._29_._peg_._746 or 152331_._29_._peg_._779).
- H+ [extracellular] + Uracil [extracellular] ⇌ H+ [cytosol] + Uracil [cytosol]. Uracil permease (EC 2.A.40.-.-), encoded by (152331_._29_._peg_._1162 or 152331_._29_._peg_._474) or 152331_._29_._peg_._1361.
- H2O [cytosol] + ATP [cytosol] + L-Glutamine [extracellular] → ADP [cytosol] + Phosphate [cytosol] + L-Glutamine [cytosol] + H+ [cytosol]. ATP phosphohydrolase (polar-amino-acid-importing) (EC 3.6.3.21, 7.4.2.1), encoded by 152331_._29_._peg_._1410.
- H2O [cytosol] + ATP [cytosol] + met-L-ala-L [extracellular] → ADP [cytosol] + Phosphate [cytosol] + H+ [cytosol] + met-L-ala-L [cytosol]. Dipeptide transport via ABC system (met-ala) (EC 3.A.1.5.-), encoded by (152331_._29_._peg_._1001 or 152331_._29_._peg_._1425) or (152331_._29_._peg_._1003 or 152331_._29_._peg_._1423) or (152331_._29_._peg_._1000 or 152331_._29_._peg_._1424) or (152331_._29_._peg_._1004 or 152331_._29_._peg_._1298 or 152331_._29_._peg_._1300 or 152331_._29_._peg_._1420 or 152331_._29_._peg_._1421 or 152331_._29_._peg_._1920 or 152331_._29_._peg_._2004 or 152331_._29_._peg_._207 or 152331_._29_._peg_._228 or 152331_._29_._peg_._546 or 152331_._29_._peg_._588 or 152331_._29_._peg_._613 or 152331_._29_._peg_._681 or 152331_._29_._peg_._689 or 152331_._29_._peg_._719 or 152331_._29_._peg_._746 or 152331_._29_._peg_._779).
- H2O [cytosol] + ATP [cytosol] + gly-asn-L [extracellular] → ADP [cytosol] + Phosphate [cytosol] + H+ [cytosol] + gly-asn-L [cytosol]. Dipeptide transport via ABC system (gly-asn) (EC 3.A.1.5.-), encoded by (152331_._29_._peg_._1001 or 152331_._29_._peg_._1425) or (152331_._29_._peg_._1003 or 152331_._29_._peg_._1423) or (152331_._29_._peg_._1000 or 152331_._29_._peg_._1424) or (152331_._29_._peg_._1004 or 152331_._29_._peg_._1298 or 152331_._29_._peg_._1300 or 152331_._29_._peg_._1420 or 152331_._29_._peg_._1421 or 152331_._29_._peg_._1920 or 152331_._29_._peg_._2004 or 152331_._29_._peg_._207 or 152331_._29_._peg_._228 or 152331_._29_._peg_._546 or 152331_._29_._peg_._588 or 152331_._29_._peg_._613 or 152331_._29_._peg_._681 or 152331_._29_._peg_._689 or 152331_._29_._peg_._719 or 152331_._29_._peg_._746 or 152331_._29_._peg_._779).
- K+ [extracellular] ⇌ K+ [cytosol]. Potassium uptake (EC 1.A.1.-.-), encoded by 152331_._29_._peg_._2223.
- H2O [cytosol] + ATP [cytosol] + Ala-His [extracellular] → ADP [cytosol] + Phosphate [cytosol] + H+ [cytosol] + Ala-His [cytosol]. oligopeptide-transporting ATPase (EC 3.6.3.23, 3.A.1.5.-), encoded by (152331_._29_._peg_._1001 or 152331_._29_._peg_._1425) or (152331_._29_._peg_._1003 or 152331_._29_._peg_._1423) or (152331_._29_._peg_._1000 or 152331_._29_._peg_._1424) or (152331_._29_._peg_._1004 or 152331_._29_._peg_._1298 or 152331_._29_._peg_._1300 or 152331_._29_._peg_._1420 or 152331_._29_._peg_._1421 or 152331_._29_._peg_._1920 or 152331_._29_._peg_._2004 or 152331_._29_._peg_._207 or 152331_._29_._peg_._228 or 152331_._29_._peg_._546 or 152331_._29_._peg_._588 or 152331_._29_._peg_._613 or 152331_._29_._peg_._681 or 152331_._29_._peg_._689 or 152331_._29_._peg_._719 or 152331_._29_._peg_._746 or 152331_._29_._peg_._779).
- H2O [cytosol] + ATP [cytosol] + Thiamin [extracellular] → ADP [cytosol] + Phosphate [cytosol] + H+ [cytosol] + Thiamin [cytosol]. thiamine transport via ABC system (EC 7.6.2.p), encoded by 152331_._29_._peg_._1272 and 152331_._29_._peg_._1273.
- CO2 [extracellular] ⇌ CO2 [cytosol]. CO2 transporter via diffusion, no gene assigned.
- dGTP [extracellular] → dGTP [cytosol]. Dinucleoside transport (dGTP), no gene assigned.
- H2O [cytosol] + ATP [cytosol] + L-Isoleucine [extracellular] → ADP [cytosol] + Phosphate [cytosol] + H+ [cytosol] + L-Isoleucine [cytosol]. nonpolar-amino-acid-transporting ATPase (EC 3.6.3.22), no gene assigned.
- H2O [cytosol] + ATP [cytosol] + Heme [extracellular] → ADP [cytosol] + Phosphate [cytosol] + Heme [cytosol] + H+ [cytosol]. Heme transport via ABC system, no gene assigned.
- H+ [extracellular] + Folate [extracellular] → H+ [cytosol] + Folate [cytosol]. folate transport via proton simport, no gene assigned.
- Nicotinamide ribonucleotide [extracellular] → Nicotinamide ribonucleotide [cytosol]. NMN permease, no gene assigned.
- NAD [cytosol] + 2.8 H+ [extracellular] + 2-Demethylmenaquinol 8 [cytosol] → NADH [cytosol] + 3.8 H+ [cytosol] + 2-Demethylmenaquinone 8 [cytosol]. NADH dehydrogenase (demethylmenaquinone-8 & 2.8 protons) (EC 1.6.5.3), no gene assigned.
- Cl- [extracellular] → Cl- [cytosol]. chlorideion transport out via diffusion, no gene assigned.
- H+ [extracellular] + ocdca [extracellular] → H+ [cytosol] + ocdca [cytosol]. Octadecanoate transport via proton symport, no gene assigned.
- PAN [extracellular] + Na+ [extracellular] → PAN [cytosol] + Na+ [cytosol]. Pantothenate sodium symporter, no gene assigned.
- H2O [cytosol] + ATP [cytosol] + L-Valine [extracellular] → ADP [cytosol] + Phosphate [cytosol] + H+ [cytosol] + L-Valine [cytosol]. nonpolar-amino-acid-transporting ATPase (EC 3.6.3.22), no gene assigned.
- L-Tryptophan [extracellular] + H+ [extracellular] → L-Tryptophan [cytosol] + H+ [cytosol]. L-tryptophan transport in via proton symport (EC 2.A.3.1.-), no gene assigned.
- H2O [cytosol] + ATP [cytosol] + Spermidine [extracellular] → ADP [cytosol] + Phosphate [cytosol] + H+ [cytosol] + Spermidine [cytosol]. spermidine transport via ABC system (EC 3.6.3.31), no gene assigned.
- Sulfate [extracellular] + H+ [extracellular] → Sulfate [cytosol] + H+ [cytosol]. sulfate transport in via proton symport (EC 2.A.53.-.-), no gene assigned.
- Ca2+ [extracellular] + H+ [cytosol] → Ca2+ [cytosol] + H+ [extracellular]. calcium transport in/out via proton antiporter (EC 2.A.19.-.-), no gene assigned.
- Menaquinone 7 [extracellular] → Menaquinone 7 [cytosol]. Menaquinone transport, no gene assigned.
- H2O [cytosol] + ATP [cytosol] + Cu2+ [extracellular] → ADP [cytosol] + Phosphate [cytosol] + Cu2+ [cytosol] + H+ [cytosol]. Copper transport via ABC system, encoded by 152331_._29_._peg_._1448 or 152331_._29_._peg_._491 or 152331_._29_._peg_._637.
- H2O [cytosol] + ATP [cytosol] + Cu2+ [cytosol] → ADP [cytosol] + Phosphate [cytosol] + Cu2+ [extracellular] + H+ [cytosol]. Copper-transporting ATPase (EC 3.6.3.-, 3.6.3.4, 3.A.3.-.-), encoded by 152331_._29_._peg_._1448 or 152331_._29_._peg_._491 or 152331_._29_._peg_._637.
- H2O [cytosol] + ATP [cytosol] + Mg [extracellular] → ADP [cytosol] + Phosphate [cytosol] + H+ [cytosol] + Mg [cytosol]. Mg2+-importing ATPase (EC 3.6.3.2, 7.2.2.m), no gene assigned.
- Mg [cytosol] ⇌ Mg [extracellular]. magnesium transport in/out via permease (no H+) (EC 1.A.35.-.-), encoded by 152331_._29_._peg_._174 or 152331_._29_._peg_._1893.

Genes: 152331_._29_._peg_._1630, 152331_._29_._peg_._1315, 152331_._29_._peg_._2287, 152331_._29_._peg_._1316, 152331_._29_._peg_._2286, 152331_._29_._peg_._1448, 152331_._29_._peg_._491, 152331_._29_._peg_._637, 152331_._29_._peg_._1892, 152331_._29_._peg_._2210, 152331_._29_._peg_._849, 152331_._29_._peg_._1001, 152331_._29_._peg_._1425, 152331_._29_._peg_._1003, 152331_._29_._peg_._1423, 152331_._29_._peg_._1000, 152331_._29_._peg_._1424, 152331_._29_._peg_._1004, 152331_._29_._peg_._1298, 152331_._29_._peg_._1300, 152331_._29_._peg_._1420, 152331_._29_._peg_._1421, 152331_._29_._peg_._1920, 152331_._29_._peg_._2004, 152331_._29_._peg_._207, 152331_._29_._peg_._228, 152331_._29_._peg_._546, 152331_._29_._peg_._588, 152331_._29_._peg_._613, 152331_._29_._peg_._681, 152331_._29_._peg_._689, 152331_._29_._peg_._719, 152331_._29_._peg_._746, 152331_._29_._peg_._779, 152331_._29_._peg_._1617, 152331_._29_._peg_._697, 152331_._29_._peg_._695, 152331_._29_._peg_._696, 152331_._29_._peg_._1046, 152331_._29_._peg_._1397, 152331_._29_._peg_._1398, 152331_._29_._peg_._1399, 152331_._29_._peg_._1131, 152331_._29_._peg_._655, 152331_._29_._peg_._1587, 152331_._29_._peg_._756, 152331_._29_._peg_._449, 152331_._29_._peg_._1369, 152331_._29_._peg_._342, 152331_._29_._peg_._721, 152331_._29_._peg_._1121, 152331_._29_._peg_._1828, 152331_._29_._peg_._888, 152331_._29_._peg_._1829, 152331_._29_._peg_._889, 152331_._29_._peg_._1830, 152331_._29_._peg_._890, 152331_._29_._peg_._1831, 152331_._29_._peg_._1832, 152331_._29_._peg_._891, 152331_._29_._peg_._892, 152331_._29_._peg_._1631, 152331_._29_._peg_._1650, 152331_._29_._peg_._897, 152331_._29_._peg_._750, 152331_._29_._peg_._1388, 152331_._29_._peg_._413, 152331_._29_._peg_._1227, 152331_._29_._peg_._1563, 152331_._29_._peg_._1564, 152331_._29_._peg_._1562, 152331_._29_._peg_._177, 152331_._29_._peg_._351, 152331_._29_._peg_._1162, 152331_._29_._peg_._474, 152331_._29_._peg_._2125, 152331_._29_._peg_._774, 152331_._29_._peg_._1762, 152331_._29_._peg_._1760, 152331_._29_._peg_._1761, 152331_._29_._peg_._1502, 152331_._29_._peg_._1402, 152331_._29_._peg_._906, 152331_._29_._peg_._1192, 152331_._29_._peg_._1868, 152331_._29_._peg_._1979, 152331_._29_._peg_._175, 152331_._29_._peg_._2414, 152331_._29_._peg_._457, 152331_._29_._peg_._666, 152331_._29_._peg_._684, 152331_._29_._peg_._174, 152331_._29_._peg_._1893, 152331_._29_._peg_._659, 152331_._29_._peg_._1033, 152331_._29_._peg_._1584, 152331_._29_._peg_._1361, 152331_._29_._peg_._1410, 152331_._29_._peg_._2223, 152331_._29_._peg_._1272, 152331_._29_._peg_._1273